D-galactose degradation IV in Isoalcanivorax pacificus
Subsystem of Alcanivorax-pacificus (paromita98/RECONSTRUCTION-OF-GENOME-SCALE-METABOLIC-MODEL), a genome-scale metabolic model of Isoalcanivorax pacificus. It holds 26 reactions and 1 gene.

1. Glycerol:NAD+ oxidoreductase (rxn00763_c0), EC 1.1.1.1
   NAD + Glycerol <=> H+ + NADH + D-Glyceraldehyde  (cytosol)

2. Glycerol:NADP+ oxidoreductase (rxn00765_c0), EC 1.1.1.2
   NADP + Glycerol <=> H+ + NADPH + D-Glyceraldehyde  (cytosol)
   Genes: NZ_CP004387_1_2061298_2062341

3. Xylitol:NADP+ oxidoreductase (rxn01043_c0), EC 1.1.1.21, 1.1.1.139
   NADP + Xylitol <=> H+ + NADPH + Xylose  (cytosol)

4. L-Arabitol:NAD+ 1-oxidoreductase (rxn01290_c0), EC 1.1.1.21, 1.1.1.139
   NAD + L-Lyxitol <=> H+ + NADH + L-Arabinose  (cytosol)

5. L-Arabitol:NADP+ 1-oxidoreductase (rxn01291_c0), EC 1.1.1.21, 1.1.1.139
   NADP + L-Lyxitol <=> H+ + NADPH + L-Arabinose  (cytosol)

6. D-Glucitol:NADP+ 1-oxidoreductase (rxn01310_c0), EC 1.1.1.21, 1.1.1.139
   NADP + Sorbitol <=> H+ + NADPH + D-Glucose  (cytosol)

7. Propane-1,2-diol:NAD+ 1-oxidoreductase (rxn01879_c0), EC 1.1.1.55
   NADP + 1,2-Propanediol <=> H+ + NADPH + Lactaldehyde  (cytosol)
   Genes: NZ_CP004387_1_2061298_2062341

8. Lactaldehyde:NAD+ 1-oxidoreductase (rxn01835_c0), EC 1.1.1.21, 1.1.1.139
   NAD + Lactaldehyde <=> H+ + NADH + 2-Oxopropanal  (cytosol)

9. (R)-Lactaldehyde:NAD+ oxidoreductase (rxn01831_c0), EC 1.1.1.78
   NAD + D-Lactaldehyde <=> H+ + NADH + 2-Oxopropanal  (cytosol)

10. Lactaldehyde:NAD+ 1-oxidoreductase (rxn15341_c0), EC 1.1.1.21, 1.1.1.139
   NAD + L-Lactaldehyde <=> H+ + NADH + 2-Oxopropanal  (cytosol)

11. Alditol:NAD+ 1-oxidoreductase (rxn06252_c0), EC 1.1.1.21, 1.1.1.139
   NAD + Alditol <=> H+ + NADH + Aldose  (cytosol)

12. Alditol:NADP+ 1-oxidoreductase (rxn06253_c0), EC 1.1.1.21, 1.1.1.139
   NADP + Alditol <=> H+ + NADPH + Aldose  (cytosol)

13. galactitol:NAD+ 1-oxidoreductase (rxn11551_c0), EC 1.1.1.21, 1.1.1.139
   H+ + NADH + Galactose <=> NAD + Dulcose  (cytosol)

14. galactitol:NADP+ 1-oxidoreductase (rxn11552_c0), EC 1.1.1.21, 1.1.1.139
   H+ + NADPH + Galactose <=> NADP + Dulcose  (cytosol)

15. galactitol:NAD+ 1-oxidoreductase (rxn15122_c0), EC 1.1.1.21, 1.1.1.139
   H+ + NADH + beta D-Galactose <=> NAD + Dulcose  (cytosol)

16. galactitol:NAD+ 1-oxidoreductase (rxn15123_c0), EC 1.1.1.21, 1.1.1.139
   H+ + NADH + alpha-D-Galactose <=> NAD + Dulcose  (cytosol)

17. galactitol:NADP+ 1-oxidoreductase (rxn15126_c0), EC 1.1.1.21, 1.1.1.139
   H+ + NADPH + beta D-Galactose <=> NADP + Dulcose  (cytosol)

18. galactitol:NADP+ 1-oxidoreductase (rxn15127_c0), EC 1.1.1.21, 1.1.1.139
   H+ + NADPH + alpha-D-Galactose <=> NADP + Dulcose  (cytosol)

19. xylitol:NADP+ oxidoreductase (rxn15189_c0), EC 1.1.1.21, 1.1.1.139
   NADP + Xylitol <=> H+ + NADPH + alpha-D-Xylose  (cytosol)

20. xylitol:NADP+ oxidoreductase (rxn15190_c0), EC 1.1.1.21, 1.1.1.139
   NADP + Xylitol <=> H+ + NADPH + beta-D-Xylose  (cytosol)

21. L-Arabitol:NAD+ 1-oxidoreductase (rxn15238_c0), EC 1.1.1.21, 1.1.1.139
   NAD + L-Lyxitol <=> H+ + NADH + beta-L-Arabinose  (cytosol)

22. L-Arabitol:NADP+ 1-oxidoreductase (rxn15240_c0), EC 1.1.1.21, 1.1.1.139
   NADP + L-Lyxitol <=> H+ + NADPH + beta-L-Arabinose  (cytosol)

23. L-Arabitol:NAD+ 1-oxidoreductase (rxn15239_c0), EC 1.1.1.21, 1.1.1.139
   NAD + L-Lyxitol <=> H+ + NADH + alpha-L-Arabinose  (cytosol)

24. L-Arabitol:NADP+ 1-oxidoreductase (rxn15241_c0), EC 1.1.1.21, 1.1.1.139
   NADP + L-Lyxitol <=> H+ + NADPH + alpha-L-Arabinose  (cytosol)

25. Propane-1,2-diol:NAD+ 1-oxidoreductase (rxn15345_c0), EC 1.1.1.55
   NADP + (2S)-propane-1,2-diol <=> H+ + NADPH + L-Lactaldehyde  (cytosol)
   Genes: NZ_CP004387_1_2061298_2062341

26. Propane-1,2-diol:NAD+ 1-oxidoreductase (rxn15346_c0), EC 1.1.1.21, 1.1.1.139
   NADP + (R)-1,2-Propanediol <=> H+ + NADPH + D-Lactaldehyde  (cytosol)